Pyrimidine catabolism in Staphylococcus lugdunensis M23590
Subsystem of AGORA2 Staphylococcus lugdunensis M23590, a genome-scale metabolic model of Staphylococcus lugdunensis M23590, version 2.01. It holds 13 reactions and 13 genes.

- 2-Deoxy-5-hydroxymethylcytidine-5-diphosphate + ATP ⇌ 2-Deoxy-5-hydroxymethylcytidine-5-triphosphate + ADP in the cytosol. ATP:2-deoxy-5-hydroxymethylcytidine-5-diphosphate phosphotransferase, encoded by WP_037542929.1.
- dCTP + 2 H2O → dUMP + Ammonium + Diphosphate in the cytosol. dCTP aminohydrolase (dUMP-forming), encoded by cdd or HMPREF0790_RS01315. MetaNetX MNXR93919.
- Deoxycytidine + H2O + H+ → Deoxyuridine + Ammonium in the cytosol. Deoxycytidine Deaminase (EC 3.5.4.5), encoded by (cdd or HMPREF0790_RS01315) or HMPREF0790_RS03585. Rhea 13436; KEGG R02485; MetaNetX MNXR97207.
- 5,6-dihydrouracil + H2O → N-carbamoyl-beta-alaninate + H+ in the cytosol. Dihydropyrimidinase (5, 6-Dihydrouracil) (EC 3.5.2.2), encoded by HMPREF0790_RS07510. Rhea 16124; KEGG R02269; MetaNetX MNXR97432.
- dUTP + H2O → dUMP + H+ + Diphosphate in the cytosol. DUTP Diphosphatase (EC 3.6.1.-, 3.6.1.23, 3.6.1.9), encoded by HMPREF0790_RS05255 or AL499_RS05000. Rhea 10251; KEGG R02100; MetaNetX MNXR97822.
- 5,6-dihydrouracil + NAD+ → H+ + NADH + uracil in the cytosol. 5, 6-Dihydrouracil:NAD+ Oxidoreductase (EC 1.3.1.1), encoded by WP_002459181.1 or HMPREF0790_RS02250. MetaNetX MNXR5810.
- phosphate + Uridine ⇌ alpha-D-Ribose 1-phosphate + uracil in the cytosol. Pyrimidine-Nucleoside Phosphorylase (Uracil) (EC 2.4.2.2, 2.4.2.3), encoded by HMPREF0790_RS11050 or WP_037543584.1. Rhea 24391; KEGG R01876; MetaNetX MNXR103377.
- cytosine + alpha-D-Ribose 1-phosphate ⇌ Cytidine + phosphate in the cytosol. pyrimidine nucleoside phosphorylase cytosine (EC 2.4.2.2), encoded by HMPREF0790_RS11050 or WP_037543584.1. MetaNetX MNXR4547.
- Cytidine + H2O + H+ → Ammonium + Uridine in the cytosol. Cytidine Deaminase (EC 3.5.4.5), encoded by (HMPREF0790_RS01315 or cdd) or HMPREF0790_RS03585. Rhea 16072; KEGG R01878; MetaNetX MNXR97039.
- H+ + NADH + Thymine → 5,6-dihydrothymine + NAD+ in the cytosol. 5, 6-Dihydrothymine:NAD+ Oxidoreductase (EC 1.3.1.1), encoded by WP_002459181.1 or HMPREF0790_RS02250. KEGG R01414; MetaNetX MNXR105323.
- 5,6-dihydrothymine + H2O → 3-Ureidoisobutyrate + H+ in the cytosol. Dihydropyrimidinase (Dihydrothymine) (EC 3.5.2.2), encoded by HMPREF0790_RS07510. MetaNetX MNXR97433.
- ATP + Deoxycytidine → ADP + dCMP + H+ in the cytosol. ATP:Deoxycitidine 5-Phosphotransferase (EC 2.7.1.74), encoded by WP_002459918.1. MetaNetX MNXR1459.
- dCMP + H2O + H+ → dUMP + Ammonium in the cytosol. dCMP deaminase irreversible, encoded by HMPREF0790_RS01220.

Genes: WP_037542929.1, HMPREF0790_RS01315, cdd, HMPREF0790_RS03585, HMPREF0790_RS01220, HMPREF0790_RS07510, HMPREF0790_RS05255, AL499_RS05000, HMPREF0790_RS11050, WP_037543584.1, WP_002459181.1, HMPREF0790_RS02250, WP_002459918.1